Arnold2014_fum2_Cntl_Loopless_Cyclic (HAHerrmann/FluxSamplingCol0Fum2): transport
Organism: Arabidopsis thaliana
124 reactions.

1. SO4 diffusion
   Sulfate [cytosol] => Sulfate [chloroplast] Closed in the default model.

2. NO2 transporter
   Nitrite [cytosol] => Nitrite [chloroplast]

3. Nucleotide transporter
   Orthophosphate [chloroplast] + Adenosine diphosphate [chloroplast] + Adenosine triphosphate [cytosol] => Adenosine triphosphate [chloroplast] + Orthophosphate [cytosol] + Adenosine diphosphate [cytosol]

4. ADP/ATP carrier
   Adenosine triphosphate [mitochondrion] + Adenosine diphosphate [cytosol] + Orthophosphate [cytosol] => Orthophosphate [mitochondrion] + Adenosine diphosphate [mitochondrion] + Adenosine triphosphate [cytosol]

5. Brittle1 protein transporter
   Adenosine 5-phosphate [chloroplast] => Adenosine 5-phosphate [cytosol] Closed in the default model.

6. NAD transporter
   Nicotinamide adenine dinucleotide [cytosol] + Adenosine 5-phosphate [chloroplast] <=> Nicotinamide adenine dinucleotide [chloroplast] + Adenosine 5-phosphate [cytosol]

7. Brittle1 protein transporter
   Adenosine diphosphate [chloroplast] => Adenosine diphosphate [cytosol] Closed in the default model.

8. Brittle1 protein transporter
   Adenosine triphosphate [chloroplast] => Adenosine triphosphate [cytosol] Closed in the default model.

9. NAD transporter
   Nicotinamide adenine dinucleotide [cytosol] + Adenosine diphosphate [chloroplast] <=> Adenosine diphosphate [cytosol] + Nicotinamide adenine dinucleotide [chloroplast]

10. TP/Pi translocator
   Orthophosphate [cytosol] + 3-Phosphoglycerate [chloroplast] => 3-Phosphoglycerate [cytosol] + Orthophosphate [chloroplast]

11. TP/Pi translocator
   Orthophosphate [cytosol] + Glyceraldehyde 3-phosphate [chloroplast] => Glyceraldehyde 3-phosphate [cytosol] + Orthophosphate [chloroplast]

12. TP/Pi translocator
   Orthophosphate [cytosol] + Dihydroxyacetone phosphate [chloroplast] => Dihydroxyacetone phosphate [cytosol] + Orthophosphate [chloroplast] Closed in the default model.

13. PEP/Pi translocator
   Phosphoenolpyruvate [cytosol] + Orthophosphate [chloroplast] => Orthophosphate [cytosol] + Phosphoenolpyruvate [chloroplast] Closed in the default model.

14. GCA/GCEA shuffle
   Glycolate [chloroplast] => Glycolate [cytosol]

15. GCA diffusion
   Glycolate [cytosol] <=> Glycolate [peroxisome]

16. GCA/GCEA shuffle
   Glycerate [cytosol] => Glycerate [chloroplast] Closed in the default model.

17. G6P exporter
   Glucose 6-phosphate [cytosol] + Orthophosphate [chloroplast] => Glucose 6-phosphate [chloroplast] + Orthophosphate [cytosol] Closed in the default model.

18. Glc transporter
   Glucose [chloroplast] => Glucose [cytosol] Closed in the default model.

19. Mas exporter
   Maltose [chloroplast] => Maltose [cytosol] Closed in the default model.

20. Polyol transporter 5
   Ribose [cytosol] => Ribose [chloroplast] Closed in the default model.

21. Dicarboxylate carrier
   Orthophosphate [mitochondrion] + Succinate [cytosol] => Orthophosphate [cytosol] + Succinate [mitochondrion] Closed in the default model.

22. Di-/ri-carboxylate carrier
   Succinate [cytosol] + Isocitrate [mitochondrion] <=> Succinate [mitochondrion] + Isocitrate [cytosol]

23. Di-/ri-carboxylate carrier
   Malate [cytosol] + Isocitrate [mitochondrion] <=> Malate [mitochondrion] + Isocitrate [cytosol]

24. Di-/ri-carboxylate carrier
   Malate [cytosol] + Citrate [mitochondrion] <=> Malate [mitochondrion] + Citrate [cytosol]

25. Di-/ri-carboxylate carrier
   alpha-Ketoglutarate, 2-Oxoglutarate [cytosol] + Citrate [mitochondrion] <=> alpha-Ketoglutarate, 2-Oxoglutarate [mitochondrion] + Citrate [cytosol]

26. Di-/ri-carboxylate carrier
   Oxaloacetate [cytosol] + Citrate [mitochondrion] <=> Citrate [cytosol] + Oxaloacetate [mitochondrion]

27. Di-/ri-carboxylate carrier
   Malate [cytosol] + cis-Aconitate [mitochondrion] <=> Malate [mitochondrion] + cis-Aconitate [cytosol]

28. Di-/ri-carboxylate carrier
   alpha-Ketoglutarate, 2-Oxoglutarate [cytosol] + Isocitrate [mitochondrion] => alpha-Ketoglutarate, 2-Oxoglutarate [mitochondrion] + Isocitrate [cytosol] Closed in the default model.

29. Di-/ri-carboxylate carrier
   cis-Aconitate [mitochondrion] + alpha-Ketoglutarate, 2-Oxoglutarate [cytosol] => cis-Aconitate [cytosol] + alpha-Ketoglutarate, 2-Oxoglutarate [mitochondrion] Closed in the default model.

30. Di-/ri-carboxylate carrier
   Oxaloacetate [cytosol] + Isocitrate [mitochondrion] => Oxaloacetate [mitochondrion] + Isocitrate [cytosol] Closed in the default model.

31. Di-/ri-carboxylate carrier
   Oxaloacetate [cytosol] + cis-Aconitate [mitochondrion] => cis-Aconitate [cytosol] + Oxaloacetate [mitochondrion] Closed in the default model.

32. Di-/ri-carboxylate carrier
   Succinate [cytosol] + Citrate [mitochondrion] => Succinate [mitochondrion] + Citrate [cytosol] Closed in the default model.

33. Di-/ri-carboxylate carrier
   cis-Aconitate [mitochondrion] + Succinate [cytosol] => cis-Aconitate [cytosol] + Succinate [mitochondrion] Closed in the default model.

34. SCA/Fum carrier
   Succinate [cytosol] + Fumarate [mitochondrion] => Fumarate [cytosol] + Succinate [mitochondrion] Closed in the default model.

35. B0,+-type amino acid transporter 1
   GABA, 4-Aminobutyrate [cytosol] => GABA, 4-Aminobutyrate [mitochondrion] Closed in the default model.

36. Pro uniporter
   Proline [cytosol] => Proline [mitochondrion] Closed in the default model.

37. P5C exporter
   1-Pyrroline-5-carboxylate [chloroplast] => 1-Pyrroline-5-carboxylate [cytosol] Closed in the default model.

38. P5C exporter
   1-Pyrroline-5-carboxylate [mitochondrion] => 1-Pyrroline-5-carboxylate [cytosol] Closed in the default model.

39. Fum exporter
   Fumarate [chloroplast] => Fumarate [cytosol] Closed in the default model.

40. H-Cys exporter
   Homocysteine [chloroplast] => Homocysteine [cytosol] Closed in the default model.

41. orO exporter
   Orotate [mitochondrion] => Orotate [cytosol] Closed in the default model.

42. DHO shuffle
   Dihydroorotate [chloroplast] => Dihydroorotate [cytosol] Closed in the default model.

43. DHO shuffle
   Dihydroorotate [cytosol] => Dihydroorotate [mitochondrion] Closed in the default model.

44. O2 diffusion
   O2, oxygen [cytosol] <=> O2, oxygen [chloroplast]

45. O2 diffusion
   O2, oxygen [cytosol] <=> O2, oxygen [mitochondrion]

46. O2 diffusion
   O2, oxygen [cytosol] <=> O2, oxygen [peroxisome]

47. CO2 diffusion
   CO2, carbon dioxide [cytosol] <=> CO2, carbon dioxide [chloroplast]

48. CO2 diffusion
   CO2, carbon dioxide [cytosol] => CO2, carbon dioxide [mitochondrion] Closed in the default model.

49. H2O diffusion
   H2O, water [cytosol] <=> H2O, water [chloroplast]

50. H2O diffusion
   H2O, water [cytosol] <=> H2O, water [mitochondrion]

51. H2O diffusion
   H2O, water [cytosol] <=> H2O, water [peroxisome]

52. Proton diffusion
   H+, proton [cytosol] => H+, proton [peroxisome] Closed in the default model.

53. NH4 diffusion
   Ammonia [cytosol] <=> Ammonia [chloroplast]

54. NH4 diffusion
   Ammonia [cytosol] <=> Ammonia [mitochondrion]

55. H2S diffusion
   Hydrogen sulfide [cytosol] <=> Hydrogen sulfide [chloroplast]

56. H2S diffusion
   Hydrogen sulfide [cytosol] <=> Hydrogen sulfide [mitochondrion]

57. AC diffusion
   Acetate [cytosol] <=> Acetate [chloroplast]

58. AC diffusion
   Acetate [cytosol] <=> Acetate [mitochondrion]

59. Pyr diffusion
   Pyruvate [cytosol] <=> Pyruvate [chloroplast]

60. Pyr diffusion
   Pyruvate [cytosol] => Pyruvate [mitochondrion]

61. Pyr diffusion
   Pyruvate [cytosol] <=> Pyruvate [peroxisome]

62. GCEA diffusion
   Glycerate [cytosol] => Glycerate [peroxisome] Closed in the default model.

63. OAA diffusion
   Oxaloacetate [cytosol] <=> Oxaloacetate [peroxisome]

64. KG diffusion
   alpha-Ketoglutarate, 2-Oxoglutarate [cytosol] <=> alpha-Ketoglutarate, 2-Oxoglutarate [peroxisome]

65. Asn diffusion
   Asparagine [cytosol] => H+, proton [peroxisome] + Asparagine [peroxisome] Closed in the default model.

66. Asp diffusion
   Aspartate [cytosol] => Aspartate [peroxisome] Closed in the default model.

67. Cys diffusion
   Cysteine [cytosol] => Cysteine [peroxisome] Closed in the default model.

68. Gln diffusion
   Glutamine [cytosol] => H+, proton [peroxisome] + Glutamine [peroxisome] Closed in the default model.

69. Gly diffusion
   Glycine [cytosol] <=> Glycine [peroxisome]

70. Met diffusion
   Methionine [cytosol] => Methionine [peroxisome] Closed in the default model.

71. Pro diffusion
   Proline [cytosol] => Proline [peroxisome] Closed in the default model.

72. Ala exporter
   Alanine [chloroplast] => Alanine [cytosol]

73. B0,+-type amino acid transporter 1
   Alanine [cytosol] <=> Alanine [mitochondrion]

74. Ala diffusion
   Alanine [cytosol] <=> Alanine [peroxisome]

75. Arg exporter
   Arginine [chloroplast] => Arginine [cytosol] Closed in the default model.

76. B0,+-type amino acid transporter 1
   Arginine [cytosol] => Arginine [mitochondrion] Closed in the default model.

77. Basic amino acid carriers
   Histidine [mitochondrion] + Arginine [cytosol] => Arginine [mitochondrion] + Histidine [cytosol] Closed in the default model.

78. His diffusion
   Histidine [cytosol] => Histidine [peroxisome] Closed in the default model.

79. His importer
   Histidine [cytosol] => Histidine [mitochondrion] Closed in the default model.

80. Basic amino acid carriers
   Lysine [mitochondrion] + Arginine [cytosol] => Arginine [mitochondrion] + Lysine [cytosol] Closed in the default model.

81. B0,+-type amino acid transporter 1
   Lysine [cytosol] => Lysine [mitochondrion] Closed in the default model.

82. Lys diffusion
   Lysine [cytosol] => Lysine [peroxisome] Closed in the default model.

83. Arg diffusion
   Arginine [cytosol] => Arginine [peroxisome] Closed in the default model.

84. Asn importer
   Asparagine [cytosol] => H+, proton [chloroplast] + Asparagine [chloroplast] Closed in the default model.

85. PRPP exporter
   5-Phosphoribosyl 1-pyrophosphate [chloroplast] + H+, proton [chloroplast] => 5-Phosphoribosyl 1-pyrophosphate [cytosol] Closed in the default model.

86. Asn importer
   Asparagine [cytosol] => Asparagine [mitochondrion] Closed in the default model.

87. His exporter
   Histidine [chloroplast] => Histidine [cytosol] Closed in the default model.

88. Ile exporter
   Isoleucine [chloroplast] => Isoleucine [cytosol] Closed in the default model.

89. Ile diffusion
   Isoleucine [cytosol] => Isoleucine [peroxisome] Closed in the default model.

90. Ile importer
   Isoleucine [cytosol] => Isoleucine [mitochondrion] Closed in the default model.

91. Leu exporter
   Leucine [chloroplast] => Leucine [cytosol] Closed in the default model.

92. Leu diffusion
   Leucine [cytosol] => Leucine [peroxisome] Closed in the default model.

93. Leu importer
   Leucine [cytosol] => Leucine [mitochondrion] Closed in the default model.

94. Lys exporter
   Lysine [chloroplast] => Lysine [cytosol] Closed in the default model.

95. Met importer
   Methionine [cytosol] => Methionine [chloroplast] Closed in the default model.

96. Met importer
   Methionine [cytosol] => Methionine [mitochondrion] Closed in the default model.

97. Phe exporter
   Phenylalanine [chloroplast] => Phenylalanine [cytosol] Closed in the default model.

98. Phe diffusion
   Phenylalanine [cytosol] => Phenylalanine [peroxisome] Closed in the default model.

99. Phe importer
   Phenylalanine [cytosol] => Phenylalanine [mitochondrion] Closed in the default model.

100. Pro importer
   Proline [cytosol] => Proline [chloroplast] Closed in the default model.

101. Ser exporter
   Serine [chloroplast] => Serine [cytosol] Closed in the default model.

102. Ser diffusion
   Serine [cytosol] => Serine [peroxisome] Closed in the default model.

103. Ser importer
   Serine [cytosol] => Serine [mitochondrion] Closed in the default model.

104. Gly/Ser shuffle
   Glycine [cytosol] + Serine [mitochondrion] => Glycine [mitochondrion] + Serine [cytosol]

105. Thr exporter
   Threonine [chloroplast] => Threonine [cytosol]

106. Thr diffusion
   Threonine [cytosol] => Threonine [peroxisome] Closed in the default model.

107. Thr importer
   Threonine [cytosol] => Threonine [mitochondrion] Closed in the default model.

108. Trp exporter
   Tryptophan [chloroplast] => Tryptophan [cytosol] Closed in the default model.

109. Trp diffusion
   Tryptophan [cytosol] => Tryptophan [peroxisome] Closed in the default model.

110. Trp importer
   Tryptophan [cytosol] => Tryptophan [mitochondrion] Closed in the default model.

111. Tyr exporter
   Tyrosine [chloroplast] => Tyrosine [cytosol] Closed in the default model.

112. Tyr diffusion
   Tyrosine [cytosol] => Tyrosine [peroxisome] Closed in the default model.

113. Tyr importer
   Tyrosine [cytosol] => Tyrosine [mitochondrion] Closed in the default model.

114. Val exporter
   Valine [chloroplast] => Valine [cytosol] Closed in the default model.

115. Val diffusion
   Valine [cytosol] => Valine [peroxisome] Closed in the default model.

116. Val importer
   Valine [cytosol] => Valine [mitochondrion] Closed in the default model.

117. Dicarboxylate carrier
   Malate [cytosol] + Orthophosphate [mitochondrion] => Orthophosphate [cytosol] + Malate [mitochondrion] Closed in the default model.

118. Dicarboxylate transporter
   Malate [chloroplast] + alpha-Ketoglutarate, 2-Oxoglutarate [cytosol] => alpha-Ketoglutarate, 2-Oxoglutarate [chloroplast] + Malate [cytosol] Closed in the default model.

119. Dicarboxylate transporter
   Glutamate [chloroplast] + Malate [cytosol] => Glutamate [cytosol] + Malate [chloroplast] Closed in the default model.

120. B0,+-type amino acid transporter 1
   Glutamate [cytosol] <=> Glutamate [mitochondrion]

121. Pro/Glu antiporter
   Glutamate [mitochondrion] + Proline [cytosol] => Glutamate [cytosol] + Proline [mitochondrion] Closed in the default model.

122. Glu diffusion
   Glutamate [cytosol] <=> Glutamate [peroxisome]

123. Glu importer
   Glutamate [cytosol] => Glutamate [chloroplast] Closed in the default model.

124. Mal diffusion
   Malate [cytosol] => Malate [peroxisome] Closed in the default model.